One subsystem of SRR9205642.asm1 (Gibbons-Lab/2021_microbiome_course_data), a genome-scale metabolic model of an organism or community that the file does not name: 128 reactions and 113 genes.
The model file names no subsystems; reactions are grouped by the subsystem or pathway that their identifiers have in BiGG, VMH, KEGG or MetaCyc, so a group may be only a fragment of its pathway.

1. 4-amino-4-deoxychorismate synthase, EC 2.6.1.85
   Chorismate + L-Glutamine -> 4-amino-4-deoxychorismate + L-Glutamate  (cytosol)
   Genes: k141_14_76 or k141_14_77 or k141_37_590 or (k141_14_76 and k141_14_77) or (k141_14_76 and k141_37_590)

2. 4-aminobenzoate synthase, EC 4.1.3.38
   4-amino-4-deoxychorismate -> 4-Aminobenzoate + H+ + Pyruvate  (cytosol)
   Genes: k141_37_590

3. Dihydropteroate synthase, EC 2.5.1.15
   4-Aminobenzoate + 6-hydroxymethyl-dihydropterin pyrophosphate -> Dihydropteroate + Diphosphate  (cytosol)
   Genes: k141_17_200

4. Dihydrofolate synthase, EC 6.3.2.12, 6.3.2.17
   ATP + Dihydropteroate + L-Glutamate -> ADP + 7,8-Dihydrofolate + H+ + Phosphate  (cytosol)
   Genes: k141_44_191

5. Dihydrofolate reductase, EC 1.5.1.3
   7,8-Dihydrofolate + H+ + NADPH <-> NADP+ + 5,6,7,8-Tetrahydrofolate  (cytosol)
   Genes: k141_40_176 or k141_40_177 or k141_45_26

6. 1-deoxy-D-xylulose 5-phosphate synthase, EC 2.2.1.7
   Glyceraldehyde 3-phosphate + H+ + Pyruvate -> CO2 + 1-deoxy-D-xylulose 5-phosphate  (cytosol)
   Genes: k141_17_576 or k141_20_23

7. 1-deoxy-D-xylulose reductoisomerase, EC 1.1.1.267
   1-deoxy-D-xylulose 5-phosphate + H+ + NADPH -> 2-C-methyl-D-erythritol 4-phosphate + NADP+  (cytosol)
   Genes: k141_40_210

8. 2-C-methyl-D-erythritol 4-phosphate cytidylyltransferase, EC 2.7.7.60
   2-C-methyl-D-erythritol 4-phosphate + CTP + H+ -> 4-(cytidine 5'-diphospho)-2-C-methyl-D-erythritol + Diphosphate  (cytosol)
   Genes: k141_47_34 or k141_58_120

9. 4-(cytidine 5'-diphospho)-2-C-methyl-D-erythritol kinase, EC 2.7.1.148
   4-(cytidine 5'-diphospho)-2-C-methyl-D-erythritol + ATP -> 2-phospho-4-(cytidine 5'-diphospho)-2-C-methyl-D-erythritol + ADP + H+  (cytosol)
   Genes: k141_14_145

10. 2-C-methyl-D-erythritol 2,4-cyclodiphosphate synthase, EC 4.6.1.12
   2-phospho-4-(cytidine 5'-diphospho)-2-C-methyl-D-erythritol -> 2-C-methyl-D-erythritol 2,4-cyclodiphosphate + CMP  (cytosol)
   Genes: k141_58_120

11. 2C-methyl-D-erythritol 2,4 cyclodiphosphate dehydratase
   2-C-methyl-D-erythritol 2,4-cyclodiphosphate + NADH -> 1-hydroxy-2-methyl-2-(E)-butenyl 4-diphosphate + H2O + NAD+  (cytosol)
   Genes: k141_2_31

12. 1-hydroxy-2-methyl-2-(E)-butenyl 4-diphosphate reductase (dmpp), EC 1.17.1.2
   1-hydroxy-2-methyl-2-(E)-butenyl 4-diphosphate + H+ + NADH -> Dimethylallyl diphosphate + H2O + NAD+  (cytosol)
   Genes: k141_16_67 or k141_40_164

13. Dimethylallyltranstransferase, EC 2.5.1.1
   Dimethylallyl diphosphate + Isopentenyl diphosphate -> Geranyl diphosphate + Diphosphate  (cytosol)
   Genes: k141_40_167 or k141_7_17

14. Geranyltranstransferase, EC 2.5.1.10
   Geranyl diphosphate + Isopentenyl diphosphate -> Farnesyl diphosphate + Diphosphate  (cytosol)
   Genes: k141_17_247 or k141_40_167 or k141_7_17

15. Octaprenyl pyrophosphate synthase, EC 2.5.1.90
   Farnesyl diphosphate + 5 Isopentenyl diphosphate -> All-trans-Octaprenyl diphosphate + 5 Diphosphate  (cytosol)
   Genes: k141_7_17

16. 1,4-dihydroxy-2-naphthoate octaprenyltransferase, EC 2.5.1.74
   1,4-Dihydroxy-2-naphthoate + H+ + All-trans-Octaprenyl diphosphate -> 2-Demethylmenaquinol 8 + CO2 + Diphosphate  (cytosol)
   Genes: k141_40_199

17. S-adenosylmethione:2-demthylmenaquinole methyltransferase (menaquinone 8), EC 2.1.1.163
   2-Demethylmenaquinol 8 + S-Adenosyl-L-methionine -> S-Adenosyl-L-homocysteine + H+ + Menaquinol 8  (cytosol)
   Genes: k141_17_615

18. Undecaprenyl diphosphate synthase, EC 2.5.1.31
   Farnesyl diphosphate + 8 Isopentenyl diphosphate + H+ -> 8 Diphosphate + Undecaprenyl diphosphate  (cytosol)
   Genes: k141_17_247 or (k141_17_247 and k141_7_17)

19. 1-hydroxy-2-methyl-2-(E)-butenyl 4-diphosphate reductase (ipdp), EC 1.17.1.2
   1-hydroxy-2-methyl-2-(E)-butenyl 4-diphosphate + H+ + NADH -> H2O + Isopentenyl diphosphate + NAD+  (cytosol)
   Genes: k141_16_67 or k141_40_164

20. Pyridoxine 5'-phosphate synthase
   1-deoxy-D-xylulose 5-phosphate + NAD+ + O-Phospho-4-hydroxy-L-threonine -> CO2 + 2 H2O + H+ + NADH + Pyridoxine 5'-phosphate + Phosphate  (cytosol)
   Genes: k141_16_32 or k141_47_39 or (k141_16_32 and k141_47_39)

21. Pyridoxine 5'-phosphate oxidase, EC 1.4.3.5
   O2 + Pyridoxine 5'-phosphate -> Hydrogen peroxide + Pyridoxal 5'-phosphate  (cytosol)
   Genes: k141_34_26

22. D-alanine transaminase
   D-Alanine + Pyridoxal 5'-phosphate -> Pyridoxamine 5'-phosphate + Pyruvate  (cytosol)
   Genes: k141_37_500

23. Hypothetical enyme, EC 3.1.3.74
   H2O + Pyridoxamine 5'-phosphate -> Phosphate + Pyridoxamine  (cytosol)

24. Pyridoxamine kinase, EC 2.7.1.35
   ATP + Pyridoxamine -> ADP + H+ + Pyridoxamine 5'-phosphate  (cytosol)
   Genes: k141_40_304

25. Pyridoxamine 5'-phosphate oxidase, EC 1.4.3.5
   H2O + O2 + Pyridoxamine 5'-phosphate -> Hydrogen peroxide + Ammonium + Pyridoxal 5'-phosphate  (cytosol)
   Genes: k141_34_26

26. Alanine transaminase
   L-Alanine + Pyridoxal 5'-phosphate -> Pyridoxamine 5'-phosphate + Pyruvate  (cytosol)
   Genes: k141_37_500

27. Pyridoxal 5-phosphate phosphatase, EC 3.1.3.74
   H2O + Pyridoxal 5'-phosphate -> Phosphate + Pyridoxal  (cytosol)
   Genes: k141_29_38

28. Pyridoxine 5-phosphate phosphatase, EC 3.1.3.74
   H2O + Pyridoxine 5'-phosphate -> Phosphate + Pyridoxine  (cytosol)
   Genes: k141_29_38

29. Pyridoxine kinase, EC 2.7.1.35
   ATP + Pyridoxine -> ADP + H+ + Pyridoxine 5'-phosphate  (cytosol)
   Genes: k141_40_304

30. Thiazole phosphate synthesis
   ATP + L-Cysteine + 1-deoxy-D-xylulose 5-phosphate + L-Tyrosine -> 4-Hydroxy-benzyl alcohol + 4-Methyl-5-(2-phosphoethyl)-thiazole + L-Alanine + AMP + CO2 + H2O + H+ + Diphosphate  (cytosol)
   Genes: k141_14_189 or k141_14_193 or k141_17_33 or k141_40_43 or (k141_14_189 and k141_17_33) or (k141_14_189 and k141_14_190 and k141_14_193) or (k141_14_189 and k141_14_190 and k141_14_193 and k141_14_195) or (k141_14_189 and k141_14_190 and k141_14_193 and k141_47_35)

31. Thiamine-phosphate diphosphorylase, EC 2.5.1.3
   2-Methyl-4-amino-5-hydroxymethylpyrimidine diphosphate + 4-Methyl-5-(2-phosphoethyl)-thiazole + H+ -> Diphosphate + Thiamin monophosphate  (cytosol)
   Genes: k141_14_194 or k141_37_608

32. Thiamine-phosphate kinase, EC 2.7.4.16
   ATP + Thiamin monophosphate -> ADP + Thiamine diphosphate  (cytosol)
   Genes: k141_51_5

33. 2-oxoglutarate decarboxylase, EC 4.1.1.71
   2-Oxoglutarate + H+ + Thiamine diphosphate -> CO2 + Succinate semialdehyde-thiamin diphosphate anion  (cytosol)
   Genes: k141_34_108

34. 2-succinyl-6-hydroxy-2,4-cyclohexadiene 1-carboxylate synthase
   Isochorismate + Succinate semialdehyde-thiamin diphosphate anion -> 2-Succinyl-6-hydroxy-2,4-cyclohexadiene-1-carboxylate + Pyruvate + Thiamine diphosphate  (cytosol)
   Genes: k141_34_108

35. O-succinylbenzoate-CoA synthase, EC 4.2.1.113
   2-Succinyl-6-hydroxy-2,4-cyclohexadiene-1-carboxylate -> H2O + O-Succinylbenzoate  (cytosol)

36. O-succinylbenzoate-CoA ligase, EC 6.2.1.26
   ATP + CoA + O-Succinylbenzoate -> AMP + Diphosphate + O-Succinylbenzoyl-CoA  (cytosol)
   Genes: k141_34_47 or k141_54_50

37. 1,4-dihydroxy-2-napthoyl-CoA synthase
   H+ + O-Succinylbenzoyl-CoA -> 1,4-dihydroxy-2-napthoyl-CoA + H2O  (cytosol)
   Genes: k141_34_106

38. 1,4-dihydroxy-2-napthoyl-CoA thioesterase
   1,4-dihydroxy-2-napthoyl-CoA + H2O -> CoA + 1,4-Dihydroxy-2-naphthoate + H+  (cytosol)
   Genes: k141_34_110

39. Naphthoate synthase, EC 4.1.3.36
   O-Succinylbenzoyl-CoA -> CoA + 1,4-Dihydroxy-2-naphthoate  (cytosol)
   Genes: k141_34_106

40. Thiamin pyrophosphatase, EC 3.6.1.-, 3.6.1.15
   H2O + Thiamine diphosphate -> H+ + Phosphate + Thiamin monophosphate  (cytosol)
   Genes: k141_11_49

41. 8-amino-7-oxononanoate synthase, EC 2.3.1.47
   L-Alanine + H+ + Pimeloyl-CoA <-> 8-Amino-7-oxononanoate + CO2 + CoA  (cytosol)
   Genes: k141_14_316 or k141_37_241 or k141_44_205 or k141_49_191

42. Adenosylmethionine-8-amino-7-oxononanoate transaminase, EC 2.6.1.62
   8-Amino-7-oxononanoate + S-Adenosyl-L-methionine <-> S-Adenosyl-4-methylthio-2-oxobutanoate + 7,8-Diaminononanoate  (cytosol)
   Genes: k141_49_190

43. Dethiobiotin synthase, EC 6.3.3.3
   ATP + CO2 + 7,8-Diaminononanoate -> ADP + Dethiobiotin + 3 H+ + Phosphate  (cytosol)
   Genes: k141_49_193

44. Biotin synthase (ala-L producing)
   L-Cysteine + Dethiobiotin <-> L-Alanine + Biotin + 2 H+  (cytosol)
   Genes: k141_49_190

45. Biotin synthase, EC 2.8.1.6
   Dethiobiotin + 2 Sulfur <-> Biotin + Hydrogen sulfide  (cytosol)
   Genes: k141_49_190

46. Biotin synthase, EC 2.8.1.6
   S-Adenosyl-L-methionine + Dethiobiotin + Sulfur -> Biotin + 5'-Deoxyadenosine + H+ + L-Methionine  (cytosol)
   Genes: k141_49_190

47. 5'-deoxyadenosine nuclosidase
   5'-Deoxyadenosine + H2O -> 5'-deoxyribose + Adenine  (cytosol)

48. DTBTST
   2 S-Adenosyl-L-methionine + Dethiobiotin + Sulfur -> Biotin + 2 5'-Deoxyadenosine + 2 L-Methionine  (cytosol)
   Genes: k141_49_190

49. Glutamyl-tRNA synthetase, EC 6.1.1.17, 6.1.1.24
   ATP + L-Glutamate + TRNA (Glu) -> AMP + L-Glutamyl-tRNA(Glu) + Diphosphate  (cytosol)
   Genes: k141_20_62 or k141_44_119

50. Glutamyl-tRNA reductase, EC 1.2.1.70
   L-Glutamyl-tRNA(Glu) + H+ + NADPH -> L-Glutamate 1-semialdehyde + NADP+ + TRNA (Glu)  (cytosol)

51. Glutamate-1-semialdehyde aminotransferase, EC 5.4.3.8
   L-Glutamate 1-semialdehyde <-> 5-Amino-4-oxopentanoate  (cytosol)
   Genes: k141_40_10

52. Porphobilinogen synthase, EC 4.2.1.24
   2 5-Amino-4-oxopentanoate -> 2 H2O + H+ + Porphobilinogen  (cytosol)

53. Hydroxymethylbilane synthase, EC 2.5.1.61, 4.3.1.8
   H2O + 4 Porphobilinogen -> Hydroxymethylbilane + 4 Ammonium  (cytosol)

54. Uroporphyrinogen-III synthase, EC 4.2.1.75
   Hydroxymethylbilane -> H2O + Uroporphyrinogen III  (cytosol)
   Genes: k141_14_203

55. Uroporphyrinogen methyltransferase, EC 2.1.1.107
   2 S-Adenosyl-L-methionine + Uroporphyrinogen III -> 2 S-Adenosyl-L-homocysteine + Dihydrosirohydrochlorin + H+  (cytosol)
   Genes: k141_14_203

56. Sirohydrochlorin dehydrogenase (NAD), EC 1.3.1.76
   Dihydrosirohydrochlorin + NAD+ -> H+ + NADH + Sirohydrochlorin  (cytosol)
   Genes: k141_14_203

57. Sirohydrochlorin ferrochelatase, EC 4.99.1.4
   Fe2+ + Sirohydrochlorin -> 3 H+ + Siroheme  (cytosol)
   Genes: k141_14_203

58. Uroporphyrinogen decarboxylase (uroporphyrinogen III), EC 4.1.1.37
   4 H+ + Uroporphyrinogen III -> 4 CO2 + Coproporphyrinogen III  (cytosol)

59. Coproporphyrinogen oxidase (O2 required), EC 1.3.3.3
   Coproporphyrinogen III + 2 H+ + O2 -> 2 CO2 + 2 H2O + Protoporphyrinogen IX  (cytosol)
   Genes: k141_37_158 or k141_40_66

60. Protoporphyrinogen oxidase (aerobic), EC 1.3.3.4
   1.5 O2 + Protoporphyrinogen IX -> 3 H2O + Protoporphyrin  (cytosol)
   Genes: k141_17_250

61. Ferrochelatase, EC 4.99.1.1
   Fe2+ + Protoporphyrin -> 2 H+ + Protoheme  (cytosol)
   Genes: k141_37_511

62. Oxygen Independent coproporphyrinogen-III oxidase, EC 1.3.98.3, 1.3.99.22
   2 S-Adenosyl-L-methionine + Coproporphyrinogen III -> 2 CO2 + 2 5'-Deoxyadenosine + 2 L-Methionine + Protoporphyrinogen IX  (cytosol)
   Genes: k141_37_158 or k141_37_197 or k141_40_66

63. O-Phospho-4-hydroxy-L-threonine:2-oxoglutarate aminotransferase, EC 2.6.1.52
   L-Glutamate + 2-Oxo-3-hydroxy-4-phosphobutanoate <-> 2-Oxoglutarate + O-Phospho-4-hydroxy-L-threonine  (cytosol)
   Genes: k141_37_283

64. 2-succinyl-5-enolpyruvyl-6-hydroxy-3-cyclohexene-1-carboxylate synthase, EC 2.2.1.9
   2-Oxoglutarate + H+ + Isochorismate -> 2-succinyl-5-enolpyruvyl-6-hydroxy-3-cyclohexene-1-carboxylate + CO2  (cytosol)
   Genes: k141_34_108

65. 2-succinyl-6-hydroxy-2,4-cyclohexadiene 1-carboxylate synthase, EC 4.2.99.20
   2-succinyl-5-enolpyruvyl-6-hydroxy-3-cyclohexene-1-carboxylate -> 2-Succinyl-6-hydroxy-2,4-cyclohexadiene-1-carboxylate + Pyruvate  (cytosol)
   Genes: k141_34_108

66. 4-Hydroxy-L-threonine synthase, EC 4.2.3.1
   H2O + O-Phospho-4-hydroxy-L-threonine -> 4-Hydroxy-L-threonine + Phosphate  (cytosol)
   Genes: k141_17_337

67. 4-Hydroxy-L-threonine kinase, EC 2.7.1
   4-Hydroxy-L-threonine + ATP -> ADP + H+ + O-Phospho-4-hydroxy-L-threonine  (cytosol)

68. Adenosyl cobinamide kinase, EC 2.7.1.156
   Adenosyl cobinamide + ATP -> Adenosyl cobinamide phosphate + ADP + H+  (cytosol)
   Genes: k141_14_255

69. S-adenosylmethione:2-demethylmenaquinone methyltransferase
   2-Demethylmenaquinone 8 + S-Adenosyl-L-methionine -> S-Adenosyl-L-homocysteine + H+ + Menaquinone 8  (cytosol)
   Genes: k141_17_615

70. L-aspartate oxidase
   L-Aspartate + Menaquinone 8 -> H+ + Iminoaspartate + Menaquinol 8  (cytosol)
   Genes: k141_11_73

71. Quinolinate synthase, EC 2.5.1.72
   Dihydroxyacetone phosphate + Iminoaspartate -> 2 H2O + Phosphate + Quinolinate  (cytosol)
   Genes: k141_11_50

72. Nicotinate-nucleotide diphosphorylase (carboxylating), EC 2.4.2.19
   2 H+ + 5-Phospho-alpha-D-ribose 1-diphosphate + Quinolinate -> CO2 + Nicotinate D-ribonucleotide + Diphosphate  (cytosol)
   Genes: k141_34_11

73. 4-amino-2-methyl-5-phosphomethylpyrimidine synthetase
   5-amino-1-(5-phospho-D-ribosyl)imidazole + H2O + NAD+ -> 4-Amino-2-methyl-5-phosphomethylpyrimidine + 2 Formate + 3 H+ + NADH  (cytosol)
   Genes: k141_14_192

74. Phosphomethylpyrimidine kinase, EC 2.7.4.7
   4-Amino-2-methyl-5-phosphomethylpyrimidine + ATP -> 2-Methyl-4-amino-5-hydroxymethylpyrimidine diphosphate + ADP  (cytosol)
   Genes: k141_37_608 or k141_40_304

75. Aspartate 1-decarboxylase, EC 4.1.1.11, 4.1.1.15
   L-Aspartate + H+ -> Beta-Alanine + CO2  (cytosol)
   Genes: k141_16_99 or k141_17_197

76. Pantothenate synthase, EC 6.3.2.1
   Beta-Alanine + ATP + (R)-Pantoate -> AMP + H+ + (R)-Pantothenate + Diphosphate  (cytosol)
   Genes: k141_16_100

77. Pantothenate kinase, EC 2.7.1.33
   ATP + (R)-Pantothenate -> D-4'-Phosphopantothenate + ADP + H+  (cytosol)

78. Phosphopantothenate-cysteine ligase, EC 6.3.2.5
   D-4'-Phosphopantothenate + CTP + L-Cysteine -> N-((R)-4-Phosphopantothenoyl)-L-cysteine + CMP + H+ + Diphosphate  (cytosol)
   Genes: k141_44_196

79. Phosphopantothenoylcysteine decarboxylase, EC 4.1.1.36
   N-((R)-4-Phosphopantothenoyl)-L-cysteine + H+ -> CO2 + Pantetheine 4'-phosphate  (cytosol)
   Genes: k141_44_196

80. Pantetheine-phosphate adenylyltransferase, EC 2.7.7.3
   ATP + H+ + Pantetheine 4'-phosphate -> Dephospho-CoA + Diphosphate  (cytosol)
   Genes: k141_11_11

81. Dephospho-CoA kinase, EC 2.7.1.24
   ATP + Dephospho-CoA -> ADP + CoA + H+  (cytosol)
   Genes: k141_34_211

82. L-aspartate oxidase
   L-Aspartate + Ubiquinone-8 -> H+ + Iminoaspartate + Ubiquinol-8  (cytosol)
   Genes: k141_11_73

83. L-aspartate oxidase, EC 1.5.99
   L-Aspartate + Fumarate -> H+ + Iminoaspartate + Succinate  (cytosol)
   Genes: k141_11_73

84. L-aspartate oxidase, EC 1.4.3.16
   L-Aspartate + O2 -> Hydrogen peroxide + H+ + Iminoaspartate  (cytosol)
   Genes: k141_11_73

85. 6-carboxyhexanoate-CoA ligase, EC 6.2.1.14
   ATP + CoA + Pimelate -> AMP + Pimeloyl-CoA + Diphosphate  (cytosol)

86. 3,4-Dihydroxy-2-butanone-4-phosphate synthase, EC 4.1.99.12
   D-Ribulose 5-phosphate -> 3,4-dihydroxy-2-butanone 4-phosphate + Formate  (cytosol)
   Genes: k141_17_321 or k141_21_85

87. Riboflavin synthase, EC 2.5.1.78, 2.5.1.9
   4-(1-D-Ribitylamino)-5-aminouracil + 3,4-dihydroxy-2-butanone 4-phosphate -> 6,7-Dimethyl-8-(1-D-ribityl)lumazine + 2 H2O + Phosphate  (cytosol)
   Genes: k141_16_147 or k141_44_112 or (k141_16_147 and k141_44_112)

88. Riboflavin synthase, EC 2.5.1.9
   2 6,7-Dimethyl-8-(1-D-ribityl)lumazine -> 4-(1-D-Ribitylamino)-5-aminouracil + Riboflavin C17H20N4O6  (cytosol)
   Genes: k141_16_147 or k141_44_112 or (k141_16_147 and k141_44_112)

89. Riboflavin kinase, EC 2.7.1.26
   ATP + Riboflavin C17H20N4O6 -> ADP + FMN C17H19N4O9P + H+  (cytosol)
   Genes: k141_2_12

90. FMN adenylyltransferase, EC 2.7.7.2
   ATP + FMN C17H19N4O9P + H+ -> FAD + Diphosphate  (cytosol)
   Genes: k141_2_12

91. FMN reductase, EC 1.5.1.-, 1.5.1.38, 1.5.1.39
   FMN C17H19N4O9P + H+ + NADPH -> Reduced FMN + NADP+  (cytosol)
   Genes: k141_14_62 or k141_44_43

92. 1-Deoxy-D-xylulose kinase, EC 2.7.1
   ATP + 1-deoxy-D-xylulose -> ADP + 1-deoxy-D-xylulose 5-phosphate + H+  (cytosol)
   Genes: k141_37_610

93. Erythrose 4-phosphate dehydrogenase, EC 1.2.1.72
   D-Erythrose 4-phosphate + H2O + NAD+ <-> 4-Phospho-D-erythronate + 2 H+ + NADH  (cytosol)
   Genes: k141_16_137

94. Erythronate 4-phosphate (4per) dehydrogenase, EC 1.1.1.290
   4-Phospho-D-erythronate + NAD+ <-> H+ + NADH + 2-Oxo-3-hydroxy-4-phosphobutanoate  (cytosol)
   Genes: k141_29_60 or k141_34_21

95. GDP diphosphokinase, EC 2.7.6.5
   ATP + GDP -> AMP + H+ + Guanosine 3',5'-bis(diphosphate)  (cytosol)
   Genes: k141_17_477 or k141_37_464

96. Guanosine-3',5'-bis(diphosphate) 3'-diphosphatase, EC 3.1.7.2
   H2O + Guanosine 3',5'-bis(diphosphate) -> GDP + Diphosphate  (cytosol)
   Genes: k141_16_62 or k141_17_477

97. Glutathione oxidoreductase, EC 1.8.1.7
   Oxidized glutathione + H+ + NADPH <-> 2 Reduced glutathione + NADP+  (cytosol)
   Genes: k141_17_300 or k141_5_21

98. Glutathione hydralase (periplasmic), EC 3.4.19.13
   Reduced glutathione + H2O -> Cys Gly + L-Glutamate  (periplasm)

99. GTP cyclohydrolase I, EC 3.5.4.16
   GTP + H2O -> 2-Amino-4-hydroxy-6-(erythro-1,2,3-trihydroxypropyl)dihydropteridine triphosphate + Formate + H+  (cytosol)
   Genes: k141_47_26

100. Dihydroneopterin triphosphate pyrophosphatase, EC 3.6.1.67
   2-Amino-4-hydroxy-6-(erythro-1,2,3-trihydroxypropyl)dihydropteridine triphosphate + H2O -> Dihydroneopterin monophosphate + H+ + Diphosphate  (cytosol)
   Genes: k141_37_297 or k141_44_248 or k141_44_76

101. Dihydroneopterin monophosphate dephosphorylase, EC 3.6.1.-
   Dihydroneopterin monophosphate + H2O -> Dihydroneopterin + Phosphate  (cytosol)
   Genes: k141_25_8 or k141_37_297 or k141_44_76

102. Dihydroneopterin aldolase reversible, EC 4.1.2.25
   Dihydroneopterin <-> 6-hydroxymethyl dihydropterin + Glycolaldehyde  (cytosol)
   Genes: k141_40_83 or k141_44_416

103. 6-hydroxymethyl-dihydropterin pyrophosphokinase, EC 2.7.6.3
   6-hydroxymethyl dihydropterin + ATP -> 6-hydroxymethyl-dihydropterin pyrophosphate + AMP + H+  (cytosol)
   Genes: k141_0_20 or k141_17_200

104. GTP cyclohydrolase II (25drapp), EC 3.5.4.25
   GTP + 3 H2O -> 2,5-Diamino-6-(ribosylamino)-4-(3H)-pyrimidinone 5'-phosphate + Formate + 2 H+ + Diphosphate  (cytosol)
   Genes: k141_17_321

105. Diaminohydroxyphosphoribosylaminopryrimidine deaminase (25drapp), EC 3.5.4.26
   2,5-Diamino-6-(ribosylamino)-4-(3H)-pyrimidinone 5'-phosphate + H2O + H+ -> 5-Amino-6-(5'-phosphoribosylamino)uracil + Ammonium  (cytosol)
   Genes: k141_17_249

106. 5-amino-6-(5-phosphoribosylamino)uracil reductase, EC 1.1.1.193
   5-Amino-6-(5'-phosphoribosylamino)uracil + H+ + NADPH -> 5-Amino-6-(5'-phosphoribitylamino)uracil + NADP+  (cytosol)
   Genes: k141_17_249

107. Pyrimidine phosphatase, EC 3.1.3.-, 3.1.3.104
   5-Amino-6-(5'-phosphoribitylamino)uracil + H2O -> 4-(1-D-Ribitylamino)-5-aminouracil + Phosphate  (cytosol)
   Genes: k141_16_114 or (k141_16_147 and k141_44_112)

108. GTP diphosphokinase, EC 2.7.6.5
   ATP + GTP -> AMP + Guanosine 3'-diphosphate 5'-triphosphate + H+  (cytosol)
   Genes: k141_17_477 or k141_37_464

109. Guanosine 3'-diphosphate 5'-triphosphate 3'-diphosphatase, EC 3.1.7.2
   Guanosine 3'-diphosphate 5'-triphosphate + H2O -> GTP + Diphosphate  (cytosol)
   Genes: k141_16_62 or k141_17_477

110. Hydroxyethylthiazole kinase, EC 2.7.1.50
   4-Methyl-5-(2-hydroxyethyl)-thiazole + ATP -> 4-Methyl-5-(2-phosphoethyl)-thiazole + ADP + H+  (cytosol)
   Genes: k141_14_194 or k141_40_43 or k141_47_35

111. Hydroxymethylpyrimidine kinase (ATP), EC 2.7.1.49
   4-Amino-5-hydroxymethyl-2-methylpyrimidine + ATP -> 4-Amino-2-methyl-5-phosphomethylpyrimidine + ADP + H+  (cytosol)
   Genes: k141_37_608

112. Isochorismate synthase, EC 5.4.4.2
   Chorismate <-> Isochorismate  (cytosol)
   Genes: k141_34_108 or k141_34_109

113. Lipoate-ATP adenylate transferase, EC 2.7.7.63, 6.3.1.20
   ATP + Lipoate + H+ -> Lipoyl-AMP + Diphosphate  (cytosol)
   Genes: k141_49_175

114. Lipoyl-adenylate protein ligase
   Lipoyl-AMP -> AMP + Lipoate (protein bound)  (cytosol)
   Genes: k141_49_175

115. 3-methyl-2-oxobutanoate hydroxymethyltransferase, EC 2.1.2.11
   3-Methyl-2-oxobutanoate + H2O + 5,10-Methylenetetrahydrofolate -> 2-Dehydropantoate + 5,6,7,8-Tetrahydrofolate  (cytosol)
   Genes: k141_37_460

116. 2-dehydropantoate 2-reductase, EC 1.1.1.169
   2-Dehydropantoate + H+ + NADPH -> NADP+ + (R)-Pantoate  (cytosol)
   Genes: k141_40_154

117. NAD diphosphatase, EC 3.6.1.22, 3.6.1.9
   H2O + NAD+ -> AMP + 2 H+ + NMN  (cytosol)
   Genes: k141_14_291 or k141_37_613 or k141_5_23

118. Nicotinamide-nucleotide adenylyltransferase, EC 2.7.7.1, 2.7.7.18
   ATP + H+ + NMN -> NAD+ + Diphosphate  (cytosol)
   Genes: k141_40_201

119. Nicotinamide-nucleotide amidase, EC 3.5.1.42
   H2O + NMN -> Ammonium + Nicotinate D-ribonucleotide  (cytosol)
   Genes: k141_14_263

120. NAD kinase, EC 2.7.1.23
   ATP + NAD+ -> ADP + H+ + NADP+  (cytosol)
   Genes: k141_47_40

121. NAD nucleosidase, EC 3.2.2.5, 3.2.2.6, 3.5.1.-
   H2O + NAD+ -> ADPribose + H+ + Nicotinamide  (cytosol)

122. NAD synthase (nh3), EC 6.3.1.5, 6.3.5.1
   ATP + Deamino-NAD+ + Ammonium -> AMP + H+ + NAD+ + Diphosphate  (cytosol)
   Genes: k141_44_353

123. Nicotinic acid mononucleotide pyrophosphorylase, EC 6.3.4.21
   ATP + H2O + Nicotinate + 5-Phospho-alpha-D-ribose 1-diphosphate -> ADP + Nicotinate D-ribonucleotide + Phosphate + Diphosphate  (cytosol)
   Genes: k141_40_361

124. Ribosylnicotinamide kinase, EC 2.7.1.22
   ATP + N Ribosylnicotinamide -> ADP + H+ + NMN  (cytosol)

125. L threonine phosphate decarboxylase, EC 4.1.1.81
   H+ + L-Threonine O-3-phosphate -> D-1-Aminopropan-2-ol O-phosphate + CO2  (cytosol)
   Genes: k141_14_250 or k141_18_6

126. Tyrosine lyase, EC 4.1.99.19
   S-Adenosyl-L-methionine + NADPH + L-Tyrosine -> P-Cresol + 5'-Deoxyadenosine + Dehydroglycine + H+ + L-Methionine + NADP+  (cytosol)
   Genes: k141_14_193

127. Iron-sulfur cluster damage (peroxide, spontaneous)
   2 [4Fe-4S] iron-sulfur cluster + Hydrogen peroxide + 2 H+ -> 2 [3Fe-4S] damaged iron-sulfur cluster + 2 Iron (Fe3+) + 2 H2O  (cytosol)
   Genes: none (spontaneous)

128. Iron-sulfur cluster repair
   [3Fe-4S] damaged iron-sulfur cluster + Fe2+ -> [4Fe-4S] iron-sulfur cluster  (cytosol)
   Genes: k141_40_378

Genes: k141_17_337, k141_37_590, k141_14_76, k141_14_77, k141_14_255, k141_37_500, k141_49_190, k141_17_615, k141_14_192, k141_14_316, k141_37_241, k141_44_205, k141_49_191, k141_17_249, k141_16_99, k141_17_197, k141_11_73, k141_14_145, k141_37_158, k141_40_66, k141_37_197, k141_17_321, k141_21_85, k141_49_193, k141_40_176, k141_40_177, k141_45_26, k141_44_191, k141_40_199, k141_34_106, k141_34_110, k141_40_83, k141_44_416, k141_17_200, k141_40_167, k141_7_17, k141_16_67, k141_40_164, k141_25_8, k141_37_297, k141_44_76, k141_44_248, k141_34_211, k141_40_154, k141_40_210, k141_17_576, k141_20_23, k141_37_610, k141_16_137, k141_37_511, k141_40_378, k141_2_12, k141_14_62, k141_44_43, k141_40_10, k141_17_477, k141_37_464, k141_16_62, k141_20_62, k141_44_119, k141_17_247, k141_17_300, k141_5_21, k141_47_26, k141_14_194, k141_40_43, k141_47_35, k141_37_608, k141_0_20, k141_34_108, k141_34_109, k141_49_175, k141_2_31, k141_58_120, k141_47_34, k141_37_460, k141_14_291, k141_37_613, k141_5_23, k141_47_40, k141_44_353, k141_40_361, k141_40_201, k141_14_263, k141_34_11, k141_37_283, k141_16_100, k141_34_26, k141_16_32, k141_47_39, k141_29_38, k141_29_60, k141_34_21, k141_16_114, k141_16_147, k141_44_112, k141_40_304, k141_44_196, k141_17_250, k141_11_11, k141_11_50, k141_14_203, k141_34_47, k141_54_50, k141_11_49, k141_14_250, k141_18_6, k141_14_189, k141_14_193, k141_17_33, k141_14_190, k141_14_195, k141_51_5

Subsystem: Cofactor and Prosthetic Group Biosynthesis